One subsystem of Eubacterium hallii DSM 3353 (danielan49378-dotcom/spatial-dfba-microbiome), a genome-scale metabolic model of Anaerobutyricum hallii DSM 3353: 159 reactions and 15 genes (part 2 of 2).
The model file names no subsystems; reactions are grouped by the subsystem or pathway that their identifiers have in BiGG, VMH, KEGG or MetaCyc, so a group may be only a fragment of its pathway.

82. Isohexadecanoyl-CDPdiacylglycerol-serine O-phosphatidyltransferase
   CDP-1,2-diisohexadecanoylglycerol (14-methyl-pentadecanoyl, iso-C16) + L-serine → CMP + Proton + Phosphatidylserine (14-methyl-pentadecanoyl, iso-C16)  (cytosol)
   Genes: 411469.3.peg.628

83. Isohexadecanoyl-phosphatidylserine decarboxylase
   Proton + Phosphatidylserine (14-methyl-pentadecanoyl, iso-C16) → Carbon dioxide + Phosphatidylethanolamine (14-methyl-pentadecanoyl, iso-C16)  (cytosol)
   Genes: 411469.3.peg.627

84. Isohexadecanoyl-glycerol-3-phosphate O-acyltransferase
   Glycerol 3-phosphate + Proton + Fa6coa,Iso-C16:0 CoA Isohexadecanoyl-CoA → 1-isohexadecanoyl-sn-glycerol 3-phosphate (14-methyl-pentadecanoyl, iso-C16) + Coenzyme A  (cytosol)
   Genes: 411469.3.peg.116 and 411469.3.peg.2015

85. Anteisopentadecanoyl-1-acylglycerol-3-phosphate O-acyltransferase
   1-anteisopentadecanoyl-sn-glycerol 3-phosphate (12-methyl-tetradecanoyl, anteiso-C15) + Fa4coa,Anteiso-C15:0 CoA Anteisopentadecanoyl-CoA → Coenzyme A + Proton + 1,2-dianteisopentadecanoyl-sn-glycerol 3-phosphate (12-methyl-tetradecanoyl, anteiso-C15)  (cytosol)
   Genes: 411469.3.peg.2155

86. Anteisopentadecanoyl-phosphatidate cytidylyltransferase
   CTP + Proton + 1,2-dianteisopentadecanoyl-sn-glycerol 3-phosphate (12-methyl-tetradecanoyl, anteiso-C15) → CDP-1,2-dianteisopentadecanoylglycerol (12-methyl-tetradecanoyl, anteiso-C15) + Diphosphate  (cytosol)
   Genes: 411469.3.peg.1092

87. Anteisopentadecanoyl-CDPdiacylglycerolsn-glycerol-3-phosphate 3-phosphatidyltransferase
   CDP-1,2-dianteisopentadecanoylglycerol (12-methyl-tetradecanoyl, anteiso-C15) + Glycerol 3-phosphate → CMP + Proton + Phosphatidylglycerophosphate (12-methyl-tetradecanoyl, anteiso-C15)  (cytosol)
   Genes: 411469.3.peg.1455 or 411469.3.peg.2398

88. Anteisopentadecanoyl-Phosphatidylglycerophosphate phosphohydrolase
   Water + Phosphatidylglycerophosphate (12-methyl-tetradecanoyl, anteiso-C15) → Phosphatidylglycerol (12-methyl-tetradecanoyl, anteiso-C15) + Hydrogenphosphate  (cytosol)
   Genes: 411469.3.peg.1023

89. Anteisopentadecanoyl-CDPdiacylglycerol-serine O-phosphatidyltransferase
   CDP-1,2-dianteisopentadecanoylglycerol (12-methyl-tetradecanoyl, anteiso-C15) + L-serine → CMP + Proton + Phosphatidylserine (12-methyl-tetradecanoyl, anteiso-C15)  (cytosol)
   Genes: 411469.3.peg.628

90. Anteisopentadecanoyl-phosphatidylserine decarboxylase
   Proton + Phosphatidylserine (12-methyl-tetradecanoyl, anteiso-C15) → Carbon dioxide + Phosphatidylethanolamine (12-methyl-tetradecanoyl, anteiso-C15)  (cytosol)
   Genes: 411469.3.peg.627

91. Anteisopentadecanoyl-glycerol-3-phosphate O-acyltransferase
   Fa4coa,Anteiso-C15:0 CoA Anteisopentadecanoyl-CoA + Glycerol 3-phosphate + Proton → 1-anteisopentadecanoyl-sn-glycerol 3-phosphate (12-methyl-tetradecanoyl, anteiso-C15) + Coenzyme A  (cytosol)
   Genes: 411469.3.peg.116 and 411469.3.peg.2015

92. Anteisoheptadecanoyl-1-acylglycerol-3-phosphate O-acyltransferase
   1-anteisoheptadecanoyl-sn-glycerol 3-phosphate (14-methyl-hexadecanoyl, anteiso-C17) + Fa12coa,Anteiso-C17:0 CoA Anteisoheptadecanoyl-CoA → Coenzyme A + 1,2-dianteisoheptadecanoyl-sn-glycerol 3-phosphate (14-methyl-hexadecanoyl, anteiso-C17)  (cytosol)
   Genes: 411469.3.peg.2155

93. Anteisoheptadecanoyl-phosphatidate cytidylyltransferase
   CTP + Proton + 1,2-dianteisoheptadecanoyl-sn-glycerol 3-phosphate (14-methyl-hexadecanoyl, anteiso-C17) → CDP-1,2-dianteisoheptadecanoylglycerol (14-methyl-hexadecanoyl, anteiso-C17) + Diphosphate  (cytosol)
   Genes: 411469.3.peg.1092

94. Anteisoheptadecanoyl-CDPdiacylglycerolsn-glycerol-3-phosphate 3-phosphatidyltransferase
   CDP-1,2-dianteisoheptadecanoylglycerol (14-methyl-hexadecanoyl, anteiso-C17) + Glycerol 3-phosphate → CMP + Proton + Phosphatidylglycerophosphate (14-methyl-hexadecanoyl, anteiso-C17)  (cytosol)
   Genes: 411469.3.peg.1455 or 411469.3.peg.2398

95. Anteisoheptadecanoyl-Phosphatidylglycerophosphate phosphohydrolase
   Water + Phosphatidylglycerophosphate (14-methyl-hexadecanoyl, anteiso-C17) → Phosphatidylglycerol (14-methyl-hexadecanoyl, anteiso-C17) + Hydrogenphosphate  (cytosol)
   Genes: 411469.3.peg.1023

96. Anteisoheptadecanoyl-CDPdiacylglycerol-serine O-phosphatidyltransferase
   CDP-1,2-dianteisoheptadecanoylglycerol (14-methyl-hexadecanoyl, anteiso-C17) + L-serine → CMP + Proton + Phosphatidylserine (14-methyl-hexadecanoyl, anteiso-C17)  (cytosol)
   Genes: 411469.3.peg.628

97. Anteisoheptadecanoyl-phosphatidylserine decarboxylase
   Proton + Phosphatidylserine (14-methyl-hexadecanoyl, anteiso-C17) → Carbon dioxide + Phosphatidylethanolamine (14-methyl-hexadecanoyl, anteiso-C17)  (cytosol)
   Genes: 411469.3.peg.627

98. Anteisoheptadecanoyl-glycerol-3-phosphate O-acyltransferase
   Fa12coa,Anteiso-C17:0 CoA Anteisoheptadecanoyl-CoA + Glycerol 3-phosphate → 1-anteisoheptadecanoyl-sn-glycerol 3-phosphate (14-methyl-hexadecanoyl, anteiso-C17) + Coenzyme A  (cytosol)
   Genes: 411469.3.peg.116 and 411469.3.peg.2015

99. Lysophospholipase L1 (2-acylglycerophosphotidate, n-C12:0)
   1-Dodecanoyl-Glycero-3-Phosphate + Water → Laurate + Glycerol 3-phosphate + Proton  (cytosol)
   Genes: 411469.3.peg.1350

100. Glycerol-3-phosphate acyltransferase (C14:0), EC 2.3.1.15
   Glycerol 3-phosphate + Myristoyl-ACP (n-C14:0ACP) → 1-tetradecanoyl-sn-glycerol 3-phosphate + Acyl carrier protein  (cytosol)
   Genes: 411469.3.peg.116 and 411469.3.peg.2015

101. Lysophospholipase L1 (2-acylglycerophosphotidate, n-C14:0)
   1-tetradecanoyl-sn-glycerol 3-phosphate + Water → Glycerol 3-phosphate + Proton + Tetradecanoate (n-C14:0)  (cytosol)
   Genes: 411469.3.peg.1350

102. Glycerol-3-phosphate acyltransferase (C14:1), EC 2.3.1.15
   Glycerol 3-phosphate + Myristelaidyl-ACP → 1-Acylglycerol-3P-7-Tetrade + Acyl carrier protein  (cytosol)
   Genes: 411469.3.peg.116 and 411469.3.peg.2015

103. Lysophospholipase L1 (2-acylglycerophosphotidate, n-C14:1)
   1-Acylglycerol-3P-7-Tetrade + Water → Glycerol 3-phosphate + Proton + 9E-Tetradecenoic Acid (N-C14:1)  (cytosol)
   Genes: 411469.3.peg.1350

104. Glycerol-3-phosphate acyltransferase (C16:0), EC 2.3.1.15
   Glycerol 3-phosphate + Palmitoyl-ACP (n-C16:0ACP) → 1-hexadecanoyl-sn-glycerol 3-phosphate + Acyl carrier protein  (cytosol)
   Genes: 411469.3.peg.116 and 411469.3.peg.2015

105. Lysophospholipase L1 (2-acylglycerophosphotidate, n-C16:0)
   1-hexadecanoyl-sn-glycerol 3-phosphate + Water → Glycerol 3-phosphate + Proton + Hexadecanoate (n-C16:0)  (cytosol)
   Genes: 411469.3.peg.1350

106. Glycerol-3-phosphate acyltransferase (C16:1), EC 2.3.1.15
   Glycerol 3-phosphate + Cis-hexadec-9-enoyl-[acyl-carrier protein] (n-C16:1) → 1-(9Z-Hexadecenoyl)-Glycero-3-Phosphate + Acyl carrier protein  (cytosol)
   Genes: 411469.3.peg.116 and 411469.3.peg.2015

107. Lysophospholipase L1 (2-acylglycerophosphotidate, n-C16:1)
   1-(9Z-Hexadecenoyl)-Glycero-3-Phosphate + Water → Glycerol 3-phosphate + Proton + Hexadecenoate (n-C16:1)  (cytosol)
   Genes: 411469.3.peg.1350

108. Glycerol-3-phosphate acyltransferase (C18:0), EC 2.3.1.15
   Glycerol 3-phosphate + Octadecanoyl-ACP (n-C18:0ACP) → 1-octadecanoyl-sn-glycerol 3-phosphate + Acyl carrier protein  (cytosol)
   Genes: 411469.3.peg.116 and 411469.3.peg.2015

109. Lysophospholipase L1 (2-acylglycerophosphotidate, n-C18:0)
   1-octadecanoyl-sn-glycerol 3-phosphate + Water → Glycerol 3-phosphate + Proton + Octadecanoate (n-C18:0)  (cytosol)
   Genes: 411469.3.peg.1350

110. Glycerol-3-phosphate acyltransferase (C18:1), EC 2.3.1.15
   Glycerol 3-phosphate + Cis-octadec-11-enoyl-[acyl-carrier protein] (n-C18:1) → 1-octadec-11-enoyl-sn-glycerol 3-phosphate + Acyl carrier protein  (cytosol)
   Genes: 411469.3.peg.116 and 411469.3.peg.2015

111. Lysophospholipase L1 (2-acylglycerophosphotidate, n-C18:1)
   1-octadec-11-enoyl-sn-glycerol 3-phosphate + Water → Glycerol 3-phosphate + Proton + Octadecenoate (N-C18:1)  (cytosol)
   Genes: 411469.3.peg.1350

112. Glycerol-3-Phosphate Dehydrogenase (NAD), EC 1.1.1.8, 1.1.1.94
   Glycerol 3-phosphate + Nicotinamide adenine dinucleotide ⇌ Dihydroxyacetone phosphate + Proton + Nicotinamide adenine dinucleotide - reduced  (cytosol)
   Genes: 411469.3.peg.2123

113. Phosphatidylglycerol synthase (n-C12:0), EC 2.7.8.5
   CDP-1,2-didodecanoylglycerol + Glycerol 3-phosphate → CMP + Proton + Phosphatidylglycerophosphate (didodecanoyl, n-C12:0)  (cytosol)
   Genes: 411469.3.peg.1455 or 411469.3.peg.2398

114. Phosphatidylglycerol phosphate phosphatase (n-C14:0), EC 3.1.3.27
   Water + Phosphatidylglycerophosphate (didodecanoyl, n-C12:0) → Phosphatidylglycerol (didodecanoyl, n-C12:0) + Hydrogenphosphate  (cytosol)
   Genes: 411469.3.peg.1023

115. Phosphatidylglycerol synthase (n-C14:1)
   CDP-1,2-ditetradec-7-enoylglycerol + Glycerol 3-phosphate → CMP + Proton + Phosphatidylglycerophosphate (ditetradec-7-enoyl, n-C14:1)  (cytosol)
   Genes: 411469.3.peg.1455 or 411469.3.peg.2398

116. Phosphatidylglycerol phosphate phosphatase (n-C14:1)
   Water + Phosphatidylglycerophosphate (ditetradec-7-enoyl, n-C14:1) → Phosphatidylglycerol (ditetradec-7-enoyl, n-C14:1) + Hydrogenphosphate  (cytosol)
   Genes: 411469.3.peg.1023

117. Phosphatidylglycerol synthase (n-C16:1), EC 2.7.8.5
   CDP-1,2-dihexadec-9-enoylglycerol + Glycerol 3-phosphate → CMP + Proton + Phosphatidylglycerophosphate (dihexadec-9-enoyl, n-C16:1)  (cytosol)
   Genes: 411469.3.peg.1455 or 411469.3.peg.2398

118. Phosphatidylglycerol phosphate phosphatase (n-C16:1), EC 3.1.3.27
   Water + Phosphatidylglycerophosphate (dihexadec-9-enoyl, n-C16:1) → Phosphatidylglycerol (dihexadec-9-enoyl, n-C16:1) + Hydrogenphosphate  (cytosol)
   Genes: 411469.3.peg.1023

119. Phosphatidylglycerol synthase (n-C18:1), EC 2.7.8.5
   CDP-1,2-dioctadec-11-enoylglycerol + Glycerol 3-phosphate → CMP + Proton + Phosphatidylglycerophosphate (dioctadec-11-enoyl, n-C18:1)  (cytosol)
   Genes: 411469.3.peg.1455 or 411469.3.peg.2398

120. Phosphatidylglycerol phosphate phosphatase (n-C18:1), EC 3.1.3.27
   Water + Phosphatidylglycerophosphate (dioctadec-11-enoyl, n-C18:1) → Phosphatidylglycerol (dioctadec-11-enoyl, n-C18:1) + Hydrogenphosphate  (cytosol)
   Genes: 411469.3.peg.1023

121. 1-octadec-7-enoyl-sn-glycerol 3-phosphate O-acyltransferase (n-C18:1), EC 2.3.1.51
   1-octadec-11-enoyl-sn-glycerol 3-phosphate + Cis-octadec-11-enoyl-[acyl-carrier protein] (n-C18:1) → Acyl carrier protein + 1,2-dioctadec-11-enoyl-sn-glycerol 3-phosphate  (cytosol)
   Genes: 411469.3.peg.2155

122. CDP-diacylglycerol synthetase (n-C18:1), EC 2.7.7.41
   CTP + Proton + 1,2-dioctadec-11-enoyl-sn-glycerol 3-phosphate → CDP-1,2-dioctadec-11-enoylglycerol + Diphosphate  (cytosol)
   Genes: 411469.3.peg.1092

123. Phosphatidylserine syntase (n-C18:1), EC 2.7.8.8
   CDP-1,2-dioctadec-11-enoylglycerol + L-serine → CMP + Proton + Phosphatidylserine (dioctadec-11-enoyl, n-C18:1)  (cytosol)
   Genes: 411469.3.peg.628

124. Phosphatidylserine decarboxylase (n-C18:1), EC 4.1.1.65
   Proton + Phosphatidylserine (dioctadec-11-enoyl, n-C18:1) → Carbon dioxide + Phosphatidylethanolamine (dioctadec-11-enoyl, n-C18:1)  (cytosol)
   Genes: 411469.3.peg.627

125. 1-octadecanoyl-sn-glycerol 3-phosphate O-acyltransferase (n-C18:0), EC 2.3.1.51
   1-octadecanoyl-sn-glycerol 3-phosphate + Octadecanoyl-ACP (n-C18:0ACP) → Acyl carrier protein + 1,2-dioctadecanoyl-sn-glycerol 3-phosphate  (cytosol)
   Genes: 411469.3.peg.2155

126. 1-hexadec-7-enoyl-sn-glycerol 3-phosphate O-acyltransferase (n-C16:1), EC 2.3.1.51
   1-(9Z-Hexadecenoyl)-Glycero-3-Phosphate + Cis-hexadec-9-enoyl-[acyl-carrier protein] (n-C16:1) → Acyl carrier protein + 1,2-dihexadec-9-enoyl-sn-glycerol 3-phosphate  (cytosol)
   Genes: 411469.3.peg.2155

127. CDP-diacylglycerol synthetase (n-C16:1), EC 2.7.7.41
   CTP + Proton + 1,2-dihexadec-9-enoyl-sn-glycerol 3-phosphate → CDP-1,2-dihexadec-9-enoylglycerol + Diphosphate  (cytosol)
   Genes: 411469.3.peg.1092

128. Phosphatidylserine syntase (n-C16:1), EC 2.7.8.8
   CDP-1,2-dihexadec-9-enoylglycerol + L-serine → CMP + Proton + Phosphatidylserine (dihexadec-9-enoyl, n-C16:1)  (cytosol)
   Genes: 411469.3.peg.628

129. Phosphatidylserine decarboxylase (n-C16:1), EC 4.1.1.65
   Proton + Phosphatidylserine (dihexadec-9-enoyl, n-C16:1) → Carbon dioxide + Phosphatidylethanolamine (dihexadec-9enoyl, n-C16:1)  (cytosol)
   Genes: 411469.3.peg.627

130. 1-hexadecanoyl-sn-glycerol 3-phosphate O-acyltransferase (n-C16:0), EC 2.3.1.51
   1-hexadecanoyl-sn-glycerol 3-phosphate + Palmitoyl-ACP (n-C16:0ACP) → Acyl carrier protein + Phosphatidate-Bile-Pc-Pool  (cytosol)
   Genes: 411469.3.peg.2155

131. 1-tetradec-7-enoyl-sn-glycerol 3-phosphate O-acyltransferase (n-C14:1), EC 2.3.1.51
   1-Acylglycerol-3P-7-Tetrade + Myristelaidyl-ACP → Acyl carrier protein + 1,2-ditetradec-7-enoyl-sn-glycerol 3-phosphate  (cytosol)
   Genes: 411469.3.peg.2155

132. CDP-diacylglycerol synthetase (n-C14:1), EC 2.7.7.41
   CTP + Proton + 1,2-ditetradec-7-enoyl-sn-glycerol 3-phosphate → CDP-1,2-ditetradec-7-enoylglycerol + Diphosphate  (cytosol)
   Genes: 411469.3.peg.1092

133. Phosphatidylserine syntase (n-C14:1)
   CDP-1,2-ditetradec-7-enoylglycerol + L-serine → CMP + Proton + Phosphatidylserine (ditetradec-7-enoyl, n-C14:1)  (cytosol)
   Genes: 411469.3.peg.628

134. Phosphatidylserine decarboxylase (n-C14:1)
   Proton + Phosphatidylserine (ditetradec-7-enoyl, n-C14:1) → Carbon dioxide + Phosphatidylethanolamine (ditetradec-7-enoyl, n-C14:1)  (cytosol)
   Genes: 411469.3.peg.627

135. 1-tetradecanoyl-sn-glycerol 3-phosphate O-acyltransferase (n-C14:0), EC 2.3.1.51
   1-tetradecanoyl-sn-glycerol 3-phosphate + Myristoyl-ACP (n-C14:0ACP) → Acyl carrier protein + 1,2-ditetradecanoyl-sn-glycerol 3-phosphate  (cytosol)
   Genes: 411469.3.peg.2155

136. 1-tetradecanoyl-sn-glycerol 3-phosphate O-acyltransferase (n-C12:0), EC 2.3.1.51
   1-Dodecanoyl-Glycero-3-Phosphate + Dodecanoyl-ACP (n-C12:0ACP) → Acyl carrier protein + 1,2-didodecanoyl-sn-glycerol 3-phosphate  (cytosol)
   Genes: 411469.3.peg.2155

137. CDP-diacylglycerol synthetase (n-C12:0), EC 2.7.7.41
   CTP + Proton + 1,2-didodecanoyl-sn-glycerol 3-phosphate → CDP-1,2-didodecanoylglycerol + Diphosphate  (cytosol)
   Genes: 411469.3.peg.1092

138. Phosphatidylserine syntase (n-C12:0), EC 2.7.8.8
   CDP-1,2-didodecanoylglycerol + L-serine → CMP + Proton + Phosphatidylserine (didodecanoyl, n-C12:0)  (cytosol)
   Genes: 411469.3.peg.628

139. Phosphatidylserine decarboxylase (n-C12:0), EC 4.1.1.65
   Proton + Phosphatidylserine (didodecanoyl, n-C12:0) → Carbon dioxide + Phosphatidylethanolamine (didodecanoyl, n-C12:0)  (cytosol)
   Genes: 411469.3.peg.627

140. Lysophospholipase L2 (2-acylglycerophosphotidate, n-C14:0), EC 3.1.1.5
   2-tetradecanoyl-sn-glycerol 3-phosphate + Water → Glycerol 3-phosphate + 2 Proton + Tetradecanoate (n-C14:0)  (cytosol)
   Genes: 411469.3.peg.1350

141. Lysophospholipase L2 (2-acylglycerophosphotidate, n-C14:1), EC 3.1.1.5
   2-tetradec-7-enoyl-sn-glycerol 3-phosphate + Water → Glycerol 3-phosphate + 2 Proton + 9E-Tetradecenoic Acid (N-C14:1)  (cytosol)
   Genes: 411469.3.peg.1350

142. Lysophospholipase L2 (2-acylglycerophosphotidate, n-C16:0), EC 3.1.1.5
   2-hexadecanoyl-sn-glycerol 3-phosphate + Water → Glycerol 3-phosphate + 2 Proton + Hexadecanoate (n-C16:0)  (cytosol)
   Genes: 411469.3.peg.1350

143. Lysophospholipase L2 (2-acylglycerophosphotidate, n-C16:1)
   2-hexadec-9-enoyl-sn-glycerol 3-phosphate + Water → Glycerol 3-phosphate + 2 Proton + Hexadecenoate (n-C16:1)  (cytosol)
   Genes: 411469.3.peg.1350

144. Lysophospholipase L2 (2-acylglycerophosphotidate, n-C18:0), EC 3.1.1.5
   2-octadecanoyl-sn-glycerol 3-phosphate + Water → Glycerol 3-phosphate + 2 Proton + Octadecanoate (n-C18:0)  (cytosol)
   Genes: 411469.3.peg.1350

145. Lysophospholipase L2 (2-acylglycerophosphotidate, n-C18:1)
   2-octadec-11-enoyl-sn-glycerol 3-phosphate + Water → Glycerol 3-phosphate + 2 Proton + Octadecenoate (N-C18:1)  (cytosol)
   Genes: 411469.3.peg.1350

146. Lysophospholipase L2 (2-acylglycerophosphoethanolamine, n-C12:0)
   2-Acyl-sn-glycero-3-phosphoethanolamine (n-C12:0) + Water → Laurate + Sn-Glycero-3-phosphoethanolamine + Proton  (cytosol)
   Genes: 411469.3.peg.1350

147. Lysophospholipase L2 (2-acylglycerophosphoethanolamine, n-C14:0)
   2-Acyl-sn-glycero-3-phosphoethanolamine (n-C14:0) + Water → Sn-Glycero-3-phosphoethanolamine + Proton + Tetradecanoate (n-C14:0)  (cytosol)
   Genes: 411469.3.peg.1350

148. Lysophospholipase L2 (2-acylglycerophosphoethanolamine, n-C14:1)
   2-Acyl-sn-glycero-3-phosphoethanolamine (n-C14:1) + Water → Sn-Glycero-3-phosphoethanolamine + Proton + 9E-Tetradecenoic Acid (N-C14:1)  (cytosol)
   Genes: 411469.3.peg.1350

149. Lysophospholipase L2 (2-acylglycerophosphoethanolamine, n-C16:0), EC 3.1.1.5
   2-Acyl-sn-glycero-3-phosphoethanolamine (n-C16:0) + Water → Sn-Glycero-3-phosphoethanolamine + Proton + Hexadecanoate (n-C16:0)  (cytosol)
   Genes: 411469.3.peg.1350

150. Lysophospholipase L2 (2-acylglycerophosphoethanolamine, n-C16:1)
   2-Acyl-sn-glycero-3-phosphoethanolamine (n-C16:1) + Water → Sn-Glycero-3-phosphoethanolamine + Proton + Hexadecenoate (n-C16:1)  (cytosol)
   Genes: 411469.3.peg.1350

151. Lysophospholipase L2 (2-acylglycerophosphoethanolamine, n-C18:0), EC 3.1.1.5
   2-Acyl-sn-glycero-3-phosphoethanolamine (n-C18:0) + Water → Sn-Glycero-3-phosphoethanolamine + Proton + Octadecanoate (n-C18:0)  (cytosol)
   Genes: 411469.3.peg.1350

152. Lysophospholipase L2 (2-acylglycerophosphoethanolamine, n-C18:1)
   2-Acyl-sn-glycero-3-phosphoethanolamine (n-C18:1) + Water → Sn-Glycero-3-phosphoethanolamine + Proton + Octadecenoate (N-C18:1)  (cytosol)
   Genes: 411469.3.peg.1350

153. Lysophospholipase L2 (2-acylglycerophosphoglycerol, n-C12:0)
   2-Acyl-sn-glycero-3-phosphoglycerol (n-C12:0) + Water → Laurate + Glycerophosphoglycerol + Proton  (cytosol)
   Genes: 411469.3.peg.1350

154. Lysophospholipase L2 (2-acylglycerophosphoglycerol, n-C14:0)
   2-Acyl-sn-glycero-3-phosphoglycerol (n-C14:0) + Water → Glycerophosphoglycerol + Proton + Tetradecanoate (n-C14:0)  (cytosol)
   Genes: 411469.3.peg.1350

155. Lysophospholipase L2 (2-acylglycerophosphoglycerol, n-C14:1)
   2-Acyl-sn-glycero-3-phosphoglycerol (n-C14:1) + Water → Glycerophosphoglycerol + Proton + 9E-Tetradecenoic Acid (N-C14:1)  (cytosol)
   Genes: 411469.3.peg.1350

156. Lysophospholipase L2 (2-acylglycerophosphoglycerol, n-C16:0)
   2-Acyl-sn-glycero-3-phosphoglycerol (n-C16:0) + Water → Glycerophosphoglycerol + Proton + Hexadecanoate (n-C16:0)  (cytosol)
   Genes: 411469.3.peg.1350

157. Lysophospholipase L2 (2-acylglycerophosphoglycerol, n-C16:1)
   2-Acyl-sn-glycero-3-phosphoglycerol (n-C16:1) + Water → Glycerophosphoglycerol + Proton + Hexadecenoate (n-C16:1)  (cytosol)
   Genes: 411469.3.peg.1350

158. Lysophospholipase L2 (2-acylglycerophosphoglycerol, n-C18:0)
   2-Acyl-sn-glycero-3-phosphoglycerol (n-C18:0) + Water → Glycerophosphoglycerol + Proton + Octadecanoate (n-C18:0)  (cytosol)
   Genes: 411469.3.peg.1350

159. Lysophospholipase L2 (2-acylglycerophosphoglycerol, n-C18:1)
   2-Acyl-sn-glycero-3-phosphoglycerol (n-C18:1) + Water → Glycerophosphoglycerol + Proton + Octadecenoate (N-C18:1)  (cytosol)
   Genes: 411469.3.peg.1350

Subsystem: Glycerophospholipid metabolism